Pentose phosphate pathway in Rickettsia japonica YH
Subsystem of KBase model GCF_000283595.1, a genome-scale metabolic model of Rickettsia japonica YH. It holds 6 reactions and 1 gene.
The model file names no subsystems; reactions are grouped by the subsystem or pathway that their identifiers have in BiGG, VMH, KEGG or MetaCyc, so a group may be only a fragment of its pathway.

reaction | equation | compartment | EC | gene rule | PMID
sedoheptulose-7-phosphate:D-glyceraldehyde-3-phosphate glyceronetransferase | D-fructose-6-phosphate + D-Erythrose4-phosphate => Glyceraldehyde3-phosphate + Sedoheptulose7-phosphate | cytosol | 2.2.1.2 | - | -
Sedoheptulose-7-phosphate:D-glyceraldehyde-3-phosphate glycolaldehyde transferase | Glyceraldehyde3-phosphate + Sedoheptulose7-phosphate => ribose-5-phosphate + D-Xylulose5-phosphate | cytosol | 2.2.1.1 | - | -
D-ribose-5-phosphate aldose-ketose-isomerase | ribose-5-phosphate <=> D-Ribulose5-phosphate | cytosol | 5.3.1.6 | rpiB | -
D-Ribulose-5-phosphate 3-epimerase | D-Ribulose5-phosphate => D-Xylulose5-phosphate | cytosol | 5.1.3.1 | - | -
D-Xylulose 5-phosphate D-glyceraldehyde-3-phosphate-lyase (adding phosphate; acetyl-phosphate-forming) | Phosphate + D-Xylulose5-phosphate => H2O + Glyceraldehyde3-phosphate + Acetylphosphate | cytosol | 4.1.2.22, 4.1.2.9 | - | -
ATP:D-ribose-5-phosphate diphosphotransferase | ATP + ribose-5-phosphate => AMP + H+ + PRPP | cytosol | 2.7.6.1 | - | -